One subsystem of GCA_003479805.1 (dienerlab/2026_strain_course), a genome-scale metabolic model of an organism or community that the file does not name: 7 reactions and 3 genes.

- H2O + L-Cysteine → H+ + NH3 + Pyruvate + H2S in the cytosol. L-Cysteine hydrogen-sulfide-lyase (deaminating; pyruvate-forming) (EC 4.4.1.1, 4.4.1.28), encoded by QUHV01000003_1_80 or QUHV01000012_1_1 or QUHV01000017_1_7.
- H2O + L-Cystine ⇌ NH3 + Pyruvate + Thiocysteine in the cytosol. L-Cystine L-Cysteine-lyase (deaminating) (EC 4.4.1.1, 4.4.1.28), encoded by QUHV01000003_1_80 or QUHV01000012_1_1 or QUHV01000017_1_7.
- H2O + Cystathionine → NH3 + Pyruvate + Homocysteine in the cytosol. Cystathionine L-homocysteine-lyase (deaminating) (EC 4.4.1.13), encoded by QUHV01000003_1_80 or QUHV01000017_1_7.
- H2O + Selenocystathionine → NH3 + Pyruvate + Selenohomocysteine in the cytosol. Selenocystathionine L-homocysteine-lyase (deaminating) (EC 4.4.1.13), encoded by QUHV01000003_1_80 or QUHV01000017_1_7.
- H2O + H+ + S-Alkyl-L-cysteine → NH3 + Pyruvate + Alkyl thiol in the cytosol. S-Alkyl-L-cysteine alkylthiol-lyase (deaminating) (EC 4.4.1.13), encoded by QUHV01000003_1_80 or QUHV01000017_1_7.
- H2O + H+ + S-Aryl-L-cysteine → NH3 + Pyruvate + RSH in the cytosol. RS-CH2-CH(NH3+)COO- thiol-lyase (deaminating) (EC 4.4.1.13), encoded by QUHV01000003_1_80 or QUHV01000017_1_7.
- H2O + (2R)-2-azaniumyl-4-{[(2R)-2-azaniumyl-2-carboxylatoethyl]sulfanyl}butanoate → NH3 + Pyruvate + Homocysteine in the cytosol. L-cystathionine L-homocysteine-lyase (deaminating; pyruvate-forming) (EC 4.4.1.13), encoded by QUHV01000003_1_80 or QUHV01000017_1_7.

Genes: QUHV01000003_1_80, QUHV01000012_1_1, QUHV01000017_1_7

Subsystem: S-(6-hydroxy-4-methylhexan-4-yl)-L-cysteinylglycine degradation